Pathway: Biosynthesis of cofactors - Bremerella volcania (part 1 of 2)
KEGG pathway bvo01240
Organism: Bremerella volcania (Prokaryotes > Bacteria > Planctomycetota > Bremerella)
Projected from a reference pathway through KEGG orthologs, so not all of it need apply to this organism.
Class: Pathway map

## Heme biosynthesis, bacteria, glutamyl-tRNA => coproporphyrin III => heme (module M00926, complete in this genome)
1. L-Glutamyl-tRNA(Glu) => (S)-4-Amino-5-oxopentanoate. L-Glutamyl-tRNA(Glu) + NADPH + H+ <=> (S)-4-Amino-5-oxopentanoate + tRNA(Glu) + NADP+ (R04109, EC 1.2.1.70). Catalysed by glutamyl-tRNA reductase: hemA (Pan97_42180).
2. (S)-4-Amino-5-oxopentanoate => 5-Aminolevulinate. 5-Aminolevulinate <=> (S)-4-Amino-5-oxopentanoate (R02272, EC 5.4.3.8). Catalysed by glutamate-1-semialdehyde 2,1-aminomutase: hemL_1 (Pan97_30820), hemL_2 (Pan97_33990).
3. 5-Aminolevulinate => Porphobilinogen. 2 5-Aminolevulinate <=> Porphobilinogen + 2 H2O (R00036, EC 4.2.1.24). Catalysed by porphobilinogen synthase: hemB (Pan97_05530).
4. Porphobilinogen => Hydroxymethylbilane. 4 Porphobilinogen + H2O <=> Hydroxymethylbilane + 4 Ammonia (R00084, EC 2.5.1.61). Catalysed by hydroxymethylbilane synthase: hemC (Pan97_46140).
5. Hydroxymethylbilane => Uroporphyrinogen III. Hydroxymethylbilane <=> Uroporphyrinogen III + H2O (R03165, EC 4.2.1.75). Catalysed by uroporphyrinogen III methyltransferase / synthase: nasF (Pan97_18500).
6. Uroporphyrinogen III => Coproporphyrinogen III. Uroporphyrinogen III <=> Coproporphyrinogen III + 4 CO2 (R03197, EC 4.1.1.37). Catalysed by uroporphyrinogen decarboxylase: hemE (Pan97_01100).
7. Coproporphyrinogen III => Coproporphyrin III. Coproporphyrinogen III + 3 Oxygen <=> Coproporphyrin III + 3 Hydrogen peroxide (R04178, EC 1.3.3.15). Catalysed by protoporphyrinogen/coproporphyrinogen III oxidase: hemY_2 (Pan97_37000).
8. Coproporphyrin III => Fe-coproporphyrin III. Fe-coproporphyrin III + 2 H+ <=> Coproporphyrin III + Fe2+ (R11329, EC 4.99.1.9). Catalysed by protoporphyrin/coproporphyrin ferrochelatase: hemH (Pan97_46480).
9. Fe-coproporphyrin III => Heme. Fe-coproporphyrin III + 2 Hydrogen peroxide <=> Heme + 2 CO2 + 4 H2O (R11522, EC 1.3.98.5). Catalysed by hydrogen peroxide-dependent heme synthase: Pan97_32450.

## Pyrimidine ribonucleotide biosynthesis, UMP => UDP/UTP,CDP/CTP (module M00052, complete in this genome)
1. UMP <=> UDP. ATP + UMP <=> ADP + UDP (R00158, EC 2.7.4.22). Catalysed by uridylate kinase: pyrH (Pan97_43560).
2. UDP <=> UTP. ATP + UDP <=> ADP + UTP (R00156, EC 2.7.4.6). Catalysed by nucleoside-diphosphate kinase: ndk (Pan97_27280).
3. UTP => CTP. ATP + UTP + Ammonia <=> ADP + Orthophosphate + CTP (R00571, EC 6.3.4.2). Catalysed by CTP synthase: pyrG (Pan97_41450). Alternatively: ATP + UTP + L-Glutamine + H2O <=> ADP + Orthophosphate + CTP + L-Glutamate (R00573, EC 6.3.4.2). Catalysed by CTP synthase: pyrG.
4. CTP <=> CDP. ATP + CDP <=> ADP + CTP (R00570, EC 2.7.4.6). Catalysed by nucleoside-diphosphate kinase: ndk.

## NAD biosynthesis, aspartate => quinolinate => NAD (module M00115, complete in this genome)
1. L-Aspartate => Iminoaspartate. L-Aspartate + Oxygen <=> Iminoaspartate + Hydrogen peroxide (R00481, EC 1.4.3.16). Catalysed by L-aspartate oxidase: nadB (Pan97_16870).
2. Iminoaspartate => Quinolinate. Quinolinate + 2 H2O + Orthophosphate <=> Iminoaspartate + Glycerone phosphate (R04292, EC 2.5.1.72). Catalysed by quinolinate synthase: nadA (Pan97_02180).
3. Quinolinate => Nicotinate D-ribonucleotide. Nicotinate D-ribonucleotide + Diphosphate + CO2 <=> Quinolinate + 5-Phospho-alpha-D-ribose 1-diphosphate (R03348, EC 2.4.2.19). Catalysed by nicotinate-nucleotide pyrophosphorylase (carboxylating): nadC (Pan97_20960).
4. Nicotinate D-ribonucleotide => Deamino-NAD+. ATP + Nicotinate D-ribonucleotide <=> Diphosphate + Deamino-NAD+ (R03005, EC 2.7.7.18). Catalysed by nicotinate-nucleotide adenylyltransferase: nadD_1 (Pan97_13870).
5. Deamino-NAD+ => NAD+. ATP + Deamino-NAD+ + L-Glutamine + H2O <=> AMP + Diphosphate + NAD+ + L-Glutamate (R00257, EC 6.3.5.1). Catalysed by NAD+ synthase (glutamine-hydrolysing): nadE (Pan97_31910).

## Coenzyme A biosynthesis, pantothenate => CoA (module M00120, complete in this genome)
1. Pantothenate => D-4'-Phosphopantothenate. ATP + Pantothenate <=> ADP + D-4'-Phosphopantothenate (R03018, EC 2.7.1.33). Catalysed by type III pantothenate kinase: coaX (Pan97_02140).
2. D-4'-Phosphopantothenate => (R)-4'-Phosphopantothenoyl-L-cysteine. CTP + D-4'-Phosphopantothenate + L-Cysteine <=> CMP + Diphosphate + (R)-4'-Phosphopantothenoyl-L-cysteine (R04231, EC 6.3.2.5). Catalysed by phosphopantothenoylcysteine decarboxylase / phosphopantothenate---cysteine ligase: coaBC_2 (Pan97_36660).
3. (R)-4'-Phosphopantothenoyl-L-cysteine => Pantetheine 4'-phosphate. (R)-4'-Phosphopantothenoyl-L-cysteine <=> Pantetheine 4'-phosphate + CO2 (R03269, EC 4.1.1.36). Catalysed by phosphopantothenoylcysteine decarboxylase / phosphopantothenate---cysteine ligase: coaBC_2.
4. Pantetheine 4'-phosphate => Dephospho-CoA. ATP + Pantetheine 4'-phosphate <=> Diphosphate + Dephospho-CoA (R03035, EC 2.7.7.3). Catalysed by pantetheine-phosphate adenylyltransferase: coaD (Pan97_18450).
5. Dephospho-CoA => CoA. ATP + Dephospho-CoA <=> ADP + CoA (R00130, EC 2.7.1.24). Catalysed by dephospho-CoA kinase: coaE (Pan97_13470).

## Biotin biosynthesis, pimeloyl-ACP/CoA => biotin (module M00123, complete in this genome)
1. Pimeloyl-[acyl-carrier protein] => 8-Amino-7-oxononanoate. Pimeloyl-[acyl-carrier protein] + L-Alanine <=> 8-Amino-7-oxononanoate + Acyl-carrier protein + CO2 (R10124, EC 2.3.1.47). Catalysed by 8-amino-7-oxononanoate synthase: bioF (Pan97_47520).
2. New starting compound: Pimeloyl-CoA => 8-Amino-7-oxononanoate. Pimeloyl-CoA + L-Alanine <=> 8-Amino-7-oxononanoate + CoA + CO2 (R03210, EC 2.3.1.47). Catalysed by 8-amino-7-oxononanoate synthase: bioF.
3. 8-Amino-7-oxononanoate => 7,8-Diaminononanoate. S-Adenosyl-L-methionine + 8-Amino-7-oxononanoate <=> S-Adenosyl-4-methylthio-2-oxobutanoate + 7,8-Diaminononanoate (R03231, EC 2.6.1.62). Catalysed by adenosylmethionine---8-amino-7-oxononanoate aminotransferase: bioK (Pan97_10500).
4. 7,8-Diaminononanoate => Dethiobiotin. ATP + 7,8-Diaminononanoate + CO2 <=> ADP + Orthophosphate + Dethiobiotin (R03182, EC 6.3.3.3). Catalysed by dethiobiotin synthetase: bioD1 (Pan97_01610).
5. Dethiobiotin => Biotin. Dethiobiotin + Sulfur donor + 2 S-Adenosyl-L-methionine + 2 e- + 2 H+ <=> Biotin + 2 L-Methionine + 2 5'-Deoxyadenosine (R01078, EC 2.8.1.6). Catalysed by biotin synthase: bioB (Pan97_20600).

## Molybdenum cofactor biosynthesis, GTP => molybdenum cofactor (module M00880, complete in this genome)
1. GTP => (8S)-3',8-Cyclo-7,8-dihydroguanosine 5'-triphosphate. GTP + S-Adenosyl-L-methionine + Reduced acceptor <=> (8S)-3',8-Cyclo-7,8-dihydroguanosine 5'-triphosphate + 5'-Deoxyadenosine + L-Methionine + Acceptor (R09394, EC 4.1.99.22). Catalysed by GTP 3',8-cyclase: moaA_3 (Pan97_34200).
2. (8S)-3',8-Cyclo-7,8-dihydroguanosine 5'-triphosphate => Precursor Z. (8S)-3',8-Cyclo-7,8-dihydroguanosine 5'-triphosphate + H2O <=> Precursor Z + Diphosphate (R11372, EC 4.6.1.17). Catalysed by cyclic pyranopterin monophosphate synthase: moaC (Pan97_23650).
3. Precursor Z => Molybdopterin. Precursor Z + 2 Thiocarboxy-[sulfur-carrier protein] <=> Molybdopterin + 2 Sulfur-carrier protein (R09395, EC 2.8.1.12). Catalysed by molybdopterin synthase catalytic subunit: moaE (Pan97_34190).
4. Molybdopterin => Adenylated molybdopterin. ATP + Molybdopterin <=> Diphosphate + Adenylated molybdopterin (R09726, EC 2.7.7.75). Catalysed by molybdopterin adenylyltransferase: mog (Pan97_07910).
5. Adenylated molybdopterin => Molybdoenzyme molybdenum cofactor. Adenylated molybdopterin + Molybdate <=> Molybdoenzyme molybdenum cofactor + AMP + H2O (R09735, EC 2.10.1.1). Catalysed by molybdopterin molybdotransferase: moeA (Pan97_53250).

## Adenine ribonucleotide biosynthesis, IMP => ADP,ATP (module M00049, complete in this genome)
1. IMP => N6-(1,2-Dicarboxyethyl)-AMP. GTP + IMP + L-Aspartate <=> GDP + Orthophosphate + N6-(1,2-Dicarboxyethyl)-AMP (R01135, EC 6.3.4.4). Catalysed by adenylosuccinate synthase: purA (Pan97_40660).
2. N6-(1,2-Dicarboxyethyl)-AMP => AMP. N6-(1,2-Dicarboxyethyl)-AMP <=> Fumarate + AMP (R01083, EC 4.3.2.2). Catalysed by adenylosuccinate lyase: purB (Pan97_14830).
3. AMP => ADP. ATP + AMP <=> 2 ADP (R00127, EC 2.7.4.3). Catalysed by adenylate kinase: adk_1 (Pan97_47600), adk_2 (Pan97_48010).
4. ADP => ATP. ATP + NDP <=> ADP + Nucleoside triphosphate (R00331, EC 2.7.4.6). Catalysed by nucleoside-diphosphate kinase: ndk.

## Lipoic acid biosynthesis, plants and bacteria, octanoyl-ACP => dihydrolipoyl-E2/H (module M00881, complete in this genome)
1. Octanoyl-[acp] => [Lipoyl-carrier protein E2]-N6-octanoyl-L-lysine. Octanoyl-[acp] + Lipoyl-carrier protein E2 <=> [Lipoyl-carrier protein E2]-N6-octanoyl-L-lysine + Acyl-carrier protein (R12427, EC 2.3.1.181). Catalysed by lipoyl(octanoyl) transferase: lipB (Pan97_44160).
2. [Lipoyl-carrier protein E2]-N6-octanoyl-L-lysine => Enzyme N6-(dihydrolipoyl)lysine. [Lipoyl-carrier protein E2]-N6-octanoyl-L-lysine + [Fe-S] cluster scaffold protein carrying a [4Fe-4S]2+ cluster + 2 S-Adenosyl-L-methionine + 2 Reduced [2Fe-2S] ferredoxin + 8 H+ <=> Enzyme N6-(dihydrolipoyl)lysine + [Fe-S] cluster scaffold protein + 2 Hydrogen sulfide + 4 Fe2+ + 2 L-Methionine + 2 5'-Deoxyadenosine + 2 Oxidized [2Fe-2S] ferredoxin (R12423, EC 2.8.1.8). Catalysed by lipoyl synthase: lipA (Pan97_44150).
3. From the substrate of step 1: Octanoyl-[acp] => [Glycine cleavage system H]-N6-octanoyl-L-lysine. Octanoyl-[acp] + Glycine cleavage system H <=> [Glycine cleavage system H]-N6-octanoyl-L-lysine + Acyl-carrier protein (R12428, EC 2.3.1.181). Catalysed by lipoyl(octanoyl) transferase: lipB; lipoyl(octanoyl) transferase: lipM (Pan97_10870).
4. [Glycine cleavage system H]-N6-octanoyl-L-lysine => Dihydrolipoylprotein. [Glycine cleavage system H]-N6-octanoyl-L-lysine + [Fe-S] cluster scaffold protein carrying a [4Fe-4S]2+ cluster + 2 S-Adenosyl-L-methionine + 2 Reduced [2Fe-2S] ferredoxin + 8 H+ <=> Dihydrolipoylprotein + [Fe-S] cluster scaffold protein + 2 Hydrogen sulfide + 4 Fe2+ + 2 L-Methionine + 2 5'-Deoxyadenosine + 2 Oxidized [2Fe-2S] ferredoxin (R12424, EC 2.8.1.8). Catalysed by lipoyl synthase: lipA.

## Heme biosynthesis, plants and bacteria, glutamate => heme (module M00121, partly present)
1. L-Glutamate => L-Glutamyl-tRNA(Glu). tRNA(Glu) + L-Glutamate + ATP <=> L-Glutamyl-tRNA(Glu) + Diphosphate + AMP (R05578, EC 6.1.1.17). Catalysed by glutamyl-tRNA synthetase: gltX (Pan97_13070).
2. L-Glutamyl-tRNA(Glu) => (S)-4-Amino-5-oxopentanoate. Reaction R04109 (hemA), as in step 1 of module M00926.
3. (S)-4-Amino-5-oxopentanoate => 5-Aminolevulinate. Reaction R02272 (hemL_1, hemL_2), as in step 2 of module M00926.
4. 5-Aminolevulinate => Porphobilinogen. Reaction R00036 (hemB), as in step 3 of module M00926.
5. Porphobilinogen => Hydroxymethylbilane. Reaction R00084 (hemC), as in step 4 of module M00926.
6. Hydroxymethylbilane => Uroporphyrinogen III. Reaction R03165 (nasF), as in step 5 of module M00926.
7. Uroporphyrinogen III => Coproporphyrinogen III. Reaction R03197 (hemE), as in step 6 of module M00926.
8. Coproporphyrinogen III => Protoporphyrinogen IX. Reaction R03220 or R06895. No gene is listed for this step.
9. Protoporphyrinogen IX => Protoporphyrin. Protoporphyrinogen IX + 3 Oxygen <=> Protoporphyrin + 3 Hydrogen peroxide (R03222, EC 1.3.3.4). Catalysed by protoporphyrinogen/coproporphyrinogen III oxidase: hemY_2.
10. Protoporphyrin => Heme. Protoporphyrin + Fe2+ <=> Heme + 2 H+ (R00310, EC 4.98.1.1). Catalysed by protoporphyrin/coproporphyrin ferrochelatase: hemH.

## Riboflavin biosynthesis, plants and bacteria, GTP => riboflavin/FMN/FAD (module M00125, partly present)
1. GTP => 2,5-Diamino-6-(5-phospho-D-ribosylamino)pyrimidin-4(3H)-one. GTP + 4 H2O <=> Formate + 2,5-Diamino-6-(5-phospho-D-ribosylamino)pyrimidin-4(3H)-one + 2 Orthophosphate (R00425, EC 3.5.4.25). Catalysed by 3,4-dihydroxy 2-butanone 4-phosphate synthase / GTP cyclohydrolase II: ribBA (Pan97_37270).
2. 2,5-Diamino-6-(5-phospho-D-ribosylamino)pyrimidin-4(3H)-one => 5-Amino-6-(5'-phosphoribosylamino)uracil. 2,5-Diamino-6-(5-phospho-D-ribosylamino)pyrimidin-4(3H)-one + H2O <=> 5-Amino-6-(5'-phosphoribosylamino)uracil + Ammonia (R03459, EC 3.5.4.26). Catalysed by diaminohydroxyphosphoribosylaminopyrimidine deaminase / 5-amino-6-(5-phosphoribosylamino)uracil reductase: ribD (Pan97_49570).
3. 5-Amino-6-(5'-phosphoribosylamino)uracil => 5-Amino-6-(5'-phospho-D-ribitylamino)uracil. 5-Amino-6-(5'-phospho-D-ribitylamino)uracil + NADP+ <=> 5-Amino-6-(5'-phosphoribosylamino)uracil + NADPH + H+ (R03458, EC 1.1.1.193). Catalysed by diaminohydroxyphosphoribosylaminopyrimidine deaminase / 5-amino-6-(5-phosphoribosylamino)uracil reductase: ribD.
4. 5-Amino-6-(5'-phospho-D-ribitylamino)uracil => 5-Amino-6-(1-D-ribitylamino)uracil. Reaction R07280. No gene is listed for this step.
5. New starting compound: D-Ribulose 5-phosphate => L-3,4-Dihydroxybutan-2-one 4-phosphate. D-Ribulose 5-phosphate <=> L-3,4-Dihydroxybutan-2-one 4-phosphate + Formate (R07281, EC 4.1.99.12). Catalysed by 3,4-dihydroxy 2-butanone 4-phosphate synthase / GTP cyclohydrolase II: ribBA.
6. 5-Amino-6-(1-D-ribitylamino)uracil + L-3,4-Dihydroxybutan-2-one 4-phosphate => 6,7-Dimethyl-8-(D-ribityl)lumazine. 5-Amino-6-(1-D-ribitylamino)uracil + L-3,4-Dihydroxybutan-2-one 4-phosphate <=> 6,7-Dimethyl-8-(D-ribityl)lumazine + 2 H2O + Orthophosphate (R04457, EC 2.5.1.78). Catalysed by 6,7-dimethyl-8-ribityllumazine synthase: ribH (Pan97_13490).
7. 6,7-Dimethyl-8-(D-ribityl)lumazine => Riboflavin. 2 6,7-Dimethyl-8-(D-ribityl)lumazine <=> Riboflavin + 5-Amino-6-(1-D-ribitylamino)uracil (R00066, EC 2.5.1.9). Catalysed by riboflavin synthase: ribE (Pan97_19910).
8. Riboflavin => FMN. ATP + Riboflavin <=> ADP + FMN (R00549, EC 2.7.1.26). Catalysed by riboflavin kinase / FMN adenylyltransferase: ribF (Pan97_18000).
9. FMN => FAD. ATP + FMN <=> Diphosphate + FAD (R00161, EC 2.7.7.2). Catalysed by riboflavin kinase / FMN adenylyltransferase: ribF.

## Pimeloyl-ACP biosynthesis, BioC-BioH pathway, malonyl-ACP => pimeloyl-ACP (module M00572, partly present)
1. Malonyl-[acyl-carrier protein] => Malonyl-[acp] methyl ester. Reaction R09543. No gene is listed for this step.
2. Malonyl-[acp] methyl ester => 3-Ketoglutaryl-[acp] methyl ester. Malonyl-[acp] methyl ester + Malonyl-[acyl-carrier protein] <=> 3-Ketoglutaryl-[acp] methyl ester + CO2 + Acyl-carrier protein (R10115, EC 2.3.1.179). Catalysed by 3-oxoacyl-[acyl-carrier-protein] synthase II: fabF_1 (Pan97_02220), fabF_2 (Pan97_17450), fabF_3 (Pan97_17480), fabF_4 (Pan97_33040), Pan97_41420, fabF_5 (Pan97_51750).
3. 3-Ketoglutaryl-[acp] methyl ester => 3-Hydroxyglutaryl-[acp] methyl ester. 3-Ketoglutaryl-[acp] methyl ester + NADPH + H+ <=> 3-Hydroxyglutaryl-[acp] methyl ester + NADP+ (R10116, EC 1.1.1.100). Catalysed by 3-oxoacyl-[acyl-carrier protein] reductase: fabL_1 (Pan97_05620), fabG_2 (Pan97_17500), fabG_3 (Pan97_23460), fabG_4 (Pan97_26000).
4. 3-Hydroxyglutaryl-[acp] methyl ester => Enoylglutaryl-[acp] methyl ester. 3-Hydroxyglutaryl-[acp] methyl ester <=> Enoylglutaryl-[acp] methyl ester + H2O (R10117, EC 4.2.1.59). Catalysed by 3-hydroxyacyl-[acyl-carrier-protein] dehydratase: fabZ_1 (Pan97_02190), fabZ_2 (Pan97_02210), fabZ_3 (Pan97_09120), fabZ_4 (Pan97_33000).
5. Enoylglutaryl-[acp] methyl ester => Glutaryl-[acp] methyl ester. Enoylglutaryl-[acp] methyl ester + NADPH + H+ <=> Glutaryl-[acp] methyl ester + NADP+ (R10118, EC 1.3.1.10). Catalysed by enoyl-[acyl-carrier protein] reductase I: fabI_1 (Pan97_21910), fabI_2 (Pan97_32990).
6. Glutaryl-[acp] methyl ester => 3-Ketopimeloyl-[acp] methyl ester. Glutaryl-[acp] methyl ester + Malonyl-[acyl-carrier protein] <=> 3-Ketopimeloyl-[acp] methyl ester + CO2 + Acyl-carrier protein (R10119, EC 2.3.1.179). Catalysed by 3-oxoacyl-[acyl-carrier-protein] synthase II: fabF_1, fabF_2, fabF_3, fabF_4, Pan97_41420, fabF_5.
7. 3-Ketopimeloyl-[acp] methyl ester => 3-Hydroxypimeloyl-[acp] methyl ester. 3-Ketopimeloyl-[acp] methyl ester + NADPH + H+ <=> 3-Hydroxypimeloyl-[acp] methyl ester + NADP+ (R10120, EC 1.1.1.100). Catalysed by 3-oxoacyl-[acyl-carrier protein] reductase: fabL_1, fabG_2, fabG_3, fabG_4.
8. 3-Hydroxypimeloyl-[acp] methyl ester => Enoylpimeloyl-[acp] methyl ester. 3-Hydroxypimeloyl-[acp] methyl ester <=> Enoylpimeloyl-[acp] methyl ester + H2O (R10121, EC 4.2.1.59). Catalysed by 3-hydroxyacyl-[acyl-carrier-protein] dehydratase: fabZ_1, fabZ_2, fabZ_3, fabZ_4.
9. Enoylpimeloyl-[acp] methyl ester => Pimeloyl-[acyl-carrier protein] methyl ester. Enoylpimeloyl-[acp] methyl ester + NADPH + H+ <=> Pimeloyl-[acyl-carrier protein] methyl ester + NADP+ (R10122, EC 1.3.1.10). Catalysed by enoyl-[acyl-carrier protein] reductase I: fabI_1, fabI_2.
10. Pimeloyl-[acyl-carrier protein] methyl ester => Pimeloyl-[acyl-carrier protein]. Reaction R09725. No gene is listed for this step.

## Siroheme biosynthesis, glutamyl-tRNA => siroheme (module M00846, partly present)
1. L-Glutamyl-tRNA(Glu) => (S)-4-Amino-5-oxopentanoate. Reaction R04109 (hemA), as in step 1 of module M00926.
2. (S)-4-Amino-5-oxopentanoate => 5-Aminolevulinate. Reaction R02272 (hemL_1, hemL_2), as in step 2 of module M00926.
3. 5-Aminolevulinate => Porphobilinogen. Reaction R00036 (hemB), as in step 3 of module M00926.
4. Porphobilinogen => Hydroxymethylbilane. Reaction R00084 (hemC), as in step 4 of module M00926.
5. Hydroxymethylbilane => Uroporphyrinogen III. Reaction R03165 (nasF), as in step 5 of module M00926.
6. Uroporphyrinogen III => Precorrin 2. 2 S-Adenosyl-L-methionine + Uroporphyrinogen III <=> 2 S-Adenosyl-L-homocysteine + Precorrin 2 (R03194, EC 2.1.1.107). Catalysed by uroporphyrinogen III methyltransferase / synthase: nasF.
7. Precorrin 2 => Sirohydrochlorin. Reaction R03947. No gene is listed for this step.
8. Sirohydrochlorin => Siroheme. Siroheme + 2 H+ <=> Fe2+ + Sirohydrochlorin (R02864, EC 4.99.1.4). Catalysed by sirohydrochlorin ferrochelatase: cbiX (Pan97_02560).

## De novo pyrimidine biosynthesis, glutamine (+ PRPP) => UMP (module M00051, partly present)
1. L-Glutamine => Carbamoyl phosphate. 2 ATP + L-Glutamine + HCO3- + H2O <=> 2 ADP + Orthophosphate + L-Glutamate + Carbamoyl phosphate (R00575, EC 6.3.5.5). Catalysed by carbamoyl-phosphate synthase large subunit: carB (Pan97_50750); carbamoyl-phosphate synthase small subunit: carA (Pan97_43640).
2. Carbamoyl phosphate => N-Carbamoyl-L-aspartate. Carbamoyl phosphate + L-Aspartate <=> Orthophosphate + N-Carbamoyl-L-aspartate (R01397, EC 2.1.3.2). Catalysed by aspartate carbamoyltransferase catalytic subunit: pyrB (Pan97_11720).
3. N-Carbamoyl-L-aspartate => (S)-Dihydroorotate. (S)-Dihydroorotate + H2O <=> N-Carbamoyl-L-aspartate (R01993, EC 3.5.2.3). Catalysed by dihydroorotase: pyrC_1 (Pan97_11730), pyrC_2 (Pan97_42200).
4. (S)-Dihydroorotate => Orotate. (S)-Dihydroorotate + NAD+ <=> Orotate + H+ + NADH (R01869, EC 1.3.1.14). Catalysed by dihydroorotate dehydrogenase electron transfer subunit: pyrK (Pan97_18530); dihydroorotate dehydrogenase (NAD+) catalytic subunit: pyrDB (Pan97_34250).
5. Orotate + 5-Phospho-alpha-D-ribose 1-diphosphate => Orotidine 5'-phosphate. Orotidine 5'-phosphate + Diphosphate <=> Orotate + 5-Phospho-alpha-D-ribose 1-diphosphate (R01870, EC 2.4.2.10). Catalysed by orotate phosphoribosyltransferase: pyrE (Pan97_02580).
6. Orotidine 5'-phosphate => UMP. Orotidine 5'-phosphate <=> UMP + CO2 (R00965, EC 4.1.1.23). Catalysed by orotidine-5'-phosphate decarboxylase: Pan97_24560.

## Menaquinone biosynthesis, futalosine pathway (module M00930, partly present)
1. Chorismate => 3-[(1-Carboxyvinyl)oxy]benzoate. Chorismate <=> 3-[(1-Carboxyvinyl)oxy]benzoate + H2O (R10666, EC 4.2.1.151). Catalysed by chorismate dehydratase: mqnA (Pan97_33380).
2. 3-[(1-Carboxyvinyl)oxy]benzoate => 6-Amino-6-deoxyfutalosine. S-Adenosyl-L-methionine + 3-[(1-Carboxyvinyl)oxy]benzoate + H2O <=> 6-Amino-6-deoxyfutalosine + L-Methionine + HCO3- (R10667, EC 2.5.1.120). Catalysed by aminodeoxyfutalosine synthase: mqnE_1 (Pan97_13950).
3. 6-Amino-6-deoxyfutalosine => Futalosine. 6-Amino-6-deoxyfutalosine + H2O <=> Futalosine + Ammonia (R10695, EC 3.5.4.40). Catalysed by aminodeoxyfutalosine deaminase: Pan97_36520.
